Cardiolipin Biosynthesis CL(18:1(9Z)/20:4(5Z,8Z,11Z,14Z)/18:4(6Z,9Z,12Z,15Z)/18:4(6Z,9Z,12Z,15Z)) (SMP0215628)

Organism: Homo sapiens
Category: Metabolite Pathway / Metabolic

Reactions among these elements
1. Dihydroxyacetone phosphate + NADH => Glycerol 3-phosphate + NAD; catalysed by Glycerol-3-phosphate dehydrogenase [NAD(+)], cytoplasmic (GPD1)
2. Oleoyl-CoA + Glycerol 3-phosphate => Coenzyme A + LysoPA(18:1(9Z)/0:0); catalysed by Glycerol-3-phosphate acyltransferase (GPAM), glycerol-3-phosphate acyltransferase
3. LysoPA(18:1(9Z)/0:0) + Arachidonyl-CoA => PA(18:1(9Z)/20:4(5Z,8Z,11Z,14Z)) + Coenzyme A; catalysed by 1-Acyl-sn-glycerol-3-phosphate acyltransferase epsilon (AGPAT5)
4. Cytidine triphosphate + PA(18:1(9Z)/20:4(5Z,8Z,11Z,14Z)) => Pyrophosphate + CDP-DG(18:1(9Z)/20:4(5Z,8Z,11Z,14Z)); catalysed by Phosphatidate cytidylyltransferase 2 (CDS2)
5. CDP-DG(18:1(9Z)/20:4(5Z,8Z,11Z,14Z)) + Glycerol 3-phosphate => PGP(18:1(9Z)/20:4(5Z,8Z,11Z,14Z)) + Cytidine monophosphate; catalysed by CDP-diacylglycerol--glycerol-3-phosphate 3-phosphatidyltransferase, mitochondrial (PGS1)

Proteins
Glycerol-3-phosphate dehydrogenase [NAD(+)], cytoplasmic (GPD1, P21695); 1-Acyl-sn-glycerol-3-phosphate acyltransferase epsilon (AGPAT5, Q9NUQ2); Phosphatidate cytidylyltransferase 2 (CDS2, O95674); CDP-diacylglycerol--glycerol-3-phosphate 3-phosphatidyltransferase, mitochondrial (PGS1, Q32NB8); Phosphatidylglycerophosphatase and protein-tyrosine phosphatase 1 (PTPMT1, Q8WUK0); Cardiolipin synthase (CRLS1, Q9UJA2); Glycerol-3-phosphate acyltransferase

Genes in the diagram
GPAM

Metabolites
Arachidonyl-CoA; CDP-DG(18:1(9Z)/20:4(5Z,8Z,11Z,14Z)); Coenzyme A; Cytidine monophosphate; Cytidine triphosphate; Dihydroxyacetone phosphate; Glycerol 3-phosphate; Hydrogen Ion; LysoPA(18:1(9Z)/0:0); NAD; NADH; Oleoyl-CoA; PA(18:1(9Z)/20:4(5Z,8Z,11Z,14Z)); PG(16:0/16:0); PGP(18:1(9Z)/20:4(5Z,8Z,11Z,14Z)); Phosphate; Pyrophosphate; Water

Description
Cardiolipin (CL) is an important component of the inner mitochondrial membrane where it constitutes about 20% of the total lipid composition. It is essential for the optimal function of numerous enzymes that are involved in mitochondrial energy metabolism (Wikipedia). Cardiolipin biosynthesis occurs mainly in the mitochondria, but there also exists an alternative synthesis route for CDP-diacylglycerol that takes place in the endoplasmic reticulum. This second route may supplement this pathway. All membrane-localized enzymes are coloured dark green in the image. First, dihydroxyacetone phosphate (or glycerone phosphate) from glycolysis is used by the cytosolic enzyme glycerol-3-phosphate dehydrogenase [NAD(+)] to synthesize sn-glycerol 3-phosphate. Second, the mitochondrial outer membrane enzyme glycerol-3-phosphate acyltransferase esterifies an acyl-group to the sn-1 position of sn-glycerol 3-phosphate to form 1-acyl-sn-glycerol 3-phosphate (lysophosphatidic acid or LPA). Third, the enzyme 1-acyl-sn-glycerol-3-phosphate acyltransferase converts LPA into phosphatidic acid (PA or 1,2-diacyl-sn-glycerol 3-phosphate) by esterifying an acyl-group to the sn-2 position of the glycerol backbone. PA is then transferred to the inner mitochondrial membrane to continue cardiolipin synthesis. Fourth, magnesium-dependent phosphatidate cytidylyltransferase catalyzes the conversion of PA into CDP-diacylglycerol. Fifth, CDP-diacylglycerol--glycerol-3-phosphate 3-phosphatidyltransferase synthesizes phosphatidylglycerophosphate (PGP). Sixth, phosphatidylglycerophosphatase and protein-tyrosine phosphatase dephosphorylates PGP to form phosphatidylglycerol (PG). Last, cardiolipin synthase catalyzes the synthesis of cardiolipin by transferring a phosphatidyl group from a second CDP-diacylglycerol to PG. It requires a divalent metal cation cofactor.

References
PMID 16678169, PMID 21173190, PMID 22409430, PMID 16460752, PMID 24549054, PMID 7772607, PMID 14702039, PMID 17974005